685782.3 (emmamglass/ProbioticsAndWomensHealth): Aminobenzoate degradation
Organism: Bartonella rochalimae ATCC BAA-1498
4 reactions and 3 genes.
The model file names no subsystems; reactions are grouped by the subsystem or pathway that their identifiers have in BiGG, VMH, KEGG or MetaCyc, so a group may be only a fragment of its pathway.
Identifiers like bhm:D558_0941 are KEGG genes, often of other species, which seem to stand in for this genome's matching genes.

1. (S)-2-Hydroxy-2-Phenylacetate:Acceptor 2-Oxidoreductase (rxn07479_c), EC 1.1.99.31
   FMN + (S)-Mandelate <-> FMNH2 + Benzoylformate  (cytosol)
   Genes: bhm:D558_0941

2. Acylamide aminohydrolase (rxn03869_c), EC 3.5.1.4
   Benzamide + H2O -> Benzoate + NH3  (cytosol)
   Genes: lagg:B0E33_10030

3. nitrosobenzene:NADP+ oxidoreductase (rxn31962_c), EC 1.7.1.-
   Nitrobenzol + NADPH + H+ <-> Nitrosobenzene + H2O + NADP  (cytosol)
   Genes: ag:AAK26512

4. hydroxylaminobenzene:NADP+ oxidoreductase (rxn32220_c), EC 1.7.1.-
   NADPH + H+ + Nitrosobenzene <-> N-Hydroxyarylamine + NADP  (cytosol)
   Genes: ag:AAK26512